propanoyl CoA degradation I in Diaphorobacter nitroreducens
Subsystem of Diaphorobacter-nitroreducens (paromita98/RECONSTRUCTION-OF-GENOME-SCALE-METABOLIC-MODEL), a genome-scale metabolic model of Diaphorobacter nitroreducens. It holds 4 reactions and 6 genes.

1. (R)-Methylmalonyl-CoA CoA-carbonylmutase (rxn00602_c0), EC 5.4.99.2
   L-methylmalonyl-CoA ⇌ Succinyl-CoA  (cytosol)
   Genes: NZ_CP016278_1_1073857_1071797
   KEGG R00833; MetaNetX MNXR101661

2. Propanoyl-CoA:carbon-dioxide ligase (ADP-forming) (rxn01355_c0), EC 6.4.1.3
   ATP + H2CO3 + Propionyl-CoA → Phosphate + H+ + ADP + D-methylmalonyl-CoA  (cytosol)
   Genes: (NZ_CP016278_1_1068720_1066675 or NZ_CP016278_1_3749936_3751969) and (NZ_CP016278_1_1070731_1069202 or NZ_CP016278_1_3333380_3331869 or NZ_CP016278_1_3746194_3747792)
   KEGG R01859; MetaNetX MNXR103100

3. Methylmalonyl-CoA epimerase (rxn01996_c0), EC 5.1.99.1
   L-methylmalonyl-CoA ⇌ D-methylmalonyl-CoA  (cytosol)
   KEGG R02765; MetaNetX MNXR101657

4. butanoyl-CoA:carbon-dioxide ligase (ADP-forming) (rxn14157_c0), EC 6.4.1.3
   4 H+ + ATP + H2CO3 + Butyryl-CoA → Phosphate + ADP + Ethylmalonyl-CoA  (cytosol)
   Genes: (NZ_CP016278_1_1068720_1066675 or NZ_CP016278_1_3749936_3751969) and (NZ_CP016278_1_1070731_1069202 or NZ_CP016278_1_3333380_3331869 or NZ_CP016278_1_3746194_3747792)
   KEGG R08924; MetaNetX MNXR112415